De Novo Triacylglycerol Biosynthesis TG(i-21:0/i-13:0/i-14:0) (SMP0107725, PW108766)

Organism: Rattus norvegicus
Category: Metabolic

Description
A triglyceride (TG, triacylglycerol, TAG, or triacylglyceride) is an ester derived from glycerol and three fatty acids. Triglycerides are the main constituents of body fat in humans and other animals, as well as vegetable fat. They are also present in the blood to enable the bidirectional transference of adipose fat and blood glucose from the liver, and are a major component of human skin oils (Wikipedia). De novo biosynthesis of triglycerides is also known as the phosphatidic acid pathway, and it is mainly associated with the liver and adipose tissue. All membrane-localized enzymes are coloured dark green in the image. First, dihydroxyacetone phosphate (or glycerone phosphate) from glycolysis is used by the cytosolic enzyme glycerol-3-phosphate dehydrogenase [NAD(+)] to synthesize sn-glycerol 3-phosphate. Second, the mitochondrial outer membrane enzyme glycerol-3-phosphate acyltransferase esterifies an acyl-group to the sn-1 position of sn-glycerol 3-phosphate to form 1-acyl-sn-glycerol 3-phosphate (lysophosphatidic acid or LPA). The next three steps are localized to the endoplasmic reticulum membrane. The enzyme 1-acyl-sn-glycerol-3-phosphate acyltransferase converts LPA into phosphatidic acid (1,2-diacyl-sn-glycerol 3-phosphate) by esterifying an acyl-group to the sn-2 position of the glycerol backbone. Next, magnesium-dependent phosphatidate phosphatase catalyzes the conversion of phosphatidic acid into diacylglycerol. Last, the enzyme diacylglycerol O-acyltransferase synthesizes triacylglycerol from diacylglycerol and a fatty acyl-CoA.

Reactions and transport
1. NADH + Dihydroxyacetone phosphate + Hydrogen Ion => NAD + Glycerol 3-phosphate; catalysed by Glycerol-3-phosphate dehydrogenase [NAD(+)], cytoplasmic (Gpd1l)
2. Isoheneicosanoyl-CoA + Glycerol 3-phosphate => Coenzyme A + LPA(i-21:0/0:0); catalysed by Glycerol-3-phosphate acyltransferase 2, mitochondrial (Gpat2)
3. Transport: LPA(i-21:0/0:0) [Mitochondrial Outer Membrane] => LPA(i-21:0/0:0) [Endoplasmic Reticulum Membrane]
4. LPA(i-21:0/0:0) + Isotridecanoyl-CoA => Coenzyme A + PA(i-21:0/i-13:0); catalysed by 1-acylglycerol-3-phosphate O-acyltransferase 1
5. PA(i-21:0/i-13:0) + Water => DG(i-21:0/i-13:0/0:0) + Phosphate; catalysed by Lipin 2
6. Isotetradecanoyl-CoA + DG(i-21:0/i-13:0/0:0) => Coenzyme A + TG(i-21:0/i-13:0/i-14:0); catalysed by Diacylglycerol O-acyltransferase (Dgat1)

Linked pathways
Glycolysis via Dihydroxyacetone phosphate

Proteins
Glycerol-3-phosphate dehydrogenase [NAD(+)] (Gpd1l, D3ZAP9); Glycerol-3-phosphate acyltransferase 2, mitochondrial (Gpat2, D3ZI76); 1-acylglycerol-3-phosphate O-acyltransferase 1; Lipin 2; Diacylglycerol O-acyltransferase 1 (Dgat1, Q9ERM3)

Metabolites
Coenzyme A; DG(i-21:0/i-13:0/0:0); Dihydroxyacetone phosphate; Glycerol 3-phosphate; Hydrogen Ion; Isoheneicosanoyl-CoA; Isotetradecanoyl-CoA; Isotridecanoyl-CoA; LPA(i-21:0/0:0); NAD; NADH; PA(i-21:0/i-13:0); Phosphate; TG(i-21:0/i-13:0/i-14:0); Water